AGORA2 Streptococcus agalactiae CCUG 44186: Starch and sucrose metabolism
Organism: Streptococcus agalactiae CCUG 44186
19 reactions and 13 genes.

reaction | equation | compartment | EC | gene rule | PMID
FFSD: beta-fructofuranosidase | H2O + Sucrose 6-phosphate → D-Fructose + D-Glucose 6-phosphate | cytosol | 3.2.1.26 | - | -
GLCS1: glycogen synthase (ADPGlc) | ADP alpha-D-glucoside(2-) → ADP + Glycogen + H+ | cytosol | 2.4.1.21 | SAG0074_RS121035 | -
GLCP: glycogen phosphorylase | Glycogen + phosphate → D-Glucose 1-phosphate | cytosol | - | glgP or SAG0074_RS121390 | -
G16BPSi: 3 phospho D glyceroyl phosphate alpha D glucose 1 phosphate 6 phosphotransferase | 3-Phospho-D-glyceroyl phosphate + D-Glucose 1-phosphate → 3-Phospho-D-glycerate + Alpha-D-Glucose 1,6-bisphosphate | cytosol | - | WP_000820830.1 or SAG0074_RS117755 | -
G1PPTi: D Glucose 1 phosphate D glucose 1 phosphate 6 phosphotransferase irreversible | 2 D-Glucose 1-phosphate + H+ → Alpha-D-Glucose 1,6-bisphosphate + D-glucose | cytosol | - | WP_001062640.1 | -
S1FBFRCTSLT: Sucrose:sucrose 1F-beta-D-fructosyltransferase | 2 Sucrose ⇌ 1F-beta-D-Fructosylsucrose + D-glucose | cytosol | - | SAG0074_RS112490 or WP_000276178.1 | -
MLTP1: Maltodextrin phosphorylase (maltopentaose) | maltopentaose + phosphate ⇌ D-Glucose 1-phosphate + Maltotetraose | cytosol | 2.4.1.1 | SAG0074_RS121390 or glgP | -
MLTP2: Maltodextrin phosphorylase (maltohexaose) | Maltohexaose + phosphate ⇌ D-Glucose 1-phosphate + maltopentaose | cytosol | 2.4.1.1 | glgP or SAG0074_RS121390 | -
MLTP3: Maltodextrin phosphorylase (maltoheptaose) | maltoheptaose + phosphate ⇌ D-Glucose 1-phosphate + Maltohexaose | cytosol | 2.4.1.1 | SAG0074_RS121390 or glgP | -
AMALT4: Amylomaltase (maltohexaose) | Maltose + Maltohexaose → D-glucose + maltoheptaose | cytosol | 2.4.1.25 | SAG0074_RS121395 | -
AMALT3: Amylomaltase (maltopentaose) | Maltose + maltopentaose → D-glucose + Maltohexaose | cytosol | 2.4.1.25 | SAG0074_RS121395 | -
AMALT2: Amylomaltase (maltotetraose) | Maltose + Maltotetraose → D-glucose + maltopentaose | cytosol | 2.4.1.25 | SAG0074_RS121395 | -
MALT6PH: maltose-6-phosphate hydrolase | H2O + Maltose 6-phosphate → D-Glucose 6-phosphate + D-glucose | cytosol | 3.2.1.122 | - | -
MLTG1: Maltodextrin Glucosidase (Maltotriose) | H2O + maltotriose → D-glucose + Maltose | cytosol | 3.2.1.20 | - | -
AMALT1: Amylomaltase (maltotriose) | Maltose + maltotriose → D-glucose + Maltotetraose | cytosol | 2.4.1.25 | SAG0074_RS121395 | -
MALTATr: maltose O-acetyltransferase | Acetyl-CoA + Maltose ⇌ Acetyl-maltose + CoA | cytosol | 2.3.1.79 | SAG0074_RS117420 | -
PULLe: pullulane hydrolysis by alpha-1,6 pullulanase and alpha-amylase | 399 H2O + pullulan (n=1200 repeat units, alpha-1,4 and alph-1,6 bounds) → 400 maltotriose | extracellular space | 3.2.1.41 | - | -
TRE6PH: trehalose-6-phosphate hydrolase | H2O + alpha,alpha-Trehalose 6-phosphate → D-Glucose 6-phosphate + D-glucose | cytosol | 3.2.1.93 | SAG0074_RS112085 | -
TREH: Alpha, Alpha-Trehalase | H2O + Trehalose → 2 D-glucose | cytosol | 3.2.1.28 | WP_000966715.1 or SAG0074_RS115540 | -